nitrate reduction IX (dissimilatory) in an organism or community that the file does not name
Subsystem of Mada85 (Talon-Jost/SynCom), a genome-scale metabolic model of an organism or community that the file does not name. It holds 8 reactions and 2 genes.

reaction | equation | compartment | EC | gene rule | PMID
glycerol-3-phosphate dehydrogenase (menaquinone 7) | Glycerol-3-phosphate + Menaquinone 7 -> Glycerone-phosphate + mql7 | cytosol | 1.1.5.3 | - | -
sn-glycerol 3-phosphate:ubiquinone-8 oxidoreductase | Glycerol-3-phosphate + Ubiquinone-8 -> Glycerone-phosphate + Ubiquinol-8 | cytosol | 1.1.5.3 | - | -
glycerol-3-phosphate dehydrogenase (menaquinone-8) | Glycerol-3-phosphate + Menaquinone 8 -> Glycerone-phosphate + Menaquinol 8 | cytosol | 1.1.5.3 | - | -
anaerobic glycerol-3-phosphate dehydrogenase | Glycerol-3-phosphate + 2-Demethylmenaquinone 8 -> Glycerone-phosphate + 2-Demethylmenaquinol 8 | cytosol | 1.1.5.3 | - | -
NarA | Nitrate + Ubiquinol-8 -> H2O + Nitrite + Ubiquinone-8 | cytosol | 1.7.5.1 | gnl_DSMZ_unitig_0_quiver_consensus_3024148_3022745 and gnl_DSMZ_unitig_0_quiver_consensus_3027794_3024174 | -
glycerol-3-phosphate dehydrogenase (methylmenaquinone 7) | Glycerol-3-phosphate + methylmenaquinone 7 -> Glycerone-phosphate + methymenaquinol 7 | cytosol | 1.1.5.3 | - | -
sn-glycerol 3-phosphate:ubiquinone oxidoreductase | Glycerol-3-phosphate + Q -> Glycerone-phosphate + QH2 | cytosol | 1.1.5.3 | - | -
sn-glycerol 3-phosphate:quinone oxidoreductase | Glycerol-3-phosphate + Chinone -> Glycerone-phosphate + Quinol | cytosol | 1.1.5.3 | - | -

Genes: gnl_DSMZ_unitig_0_quiver_consensus_3024148_3022745, gnl_DSMZ_unitig_0_quiver_consensus_3027794_3024174